# Metabolic pathways - Virgibacillus dokdonensis (part 2 of 8)
KEGG pathway vpn01100
Organism: Virgibacillus dokdonensis (Prokaryotes > Bacteria > Bacilli > Virgibacillus)
The steps and any description are KEGG's general ones. This genome's genes are matched to them by orthology.

## De novo purine biosynthesis, PRPP + glutamine => IMP (module M00048, complete in this genome)
3. 5'-Phosphoribosylglycinamide <=> 5'-Phosphoribosyl-N-formylglycinamide. 10-Formyltetrahydrofolate + 5'-Phosphoribosylglycinamide <=> Tetrahydrofolate + 5'-Phosphoribosyl-N-formylglycinamide (R04325, EC 2.1.2.2). Catalysed by phosphoribosylglycinamide formyltransferase 1: purN (A21D_02235).
4. 5'-Phosphoribosyl-N-formylglycinamide <=> 2-(Formamido)-N1-(5'-phosphoribosyl)acetamidine. ATP + 5'-Phosphoribosyl-N-formylglycinamide + L-Glutamine + H2O <=> ADP + Orthophosphate + 2-(Formamido)-N1-(5'-phosphoribosyl)acetamidine + L-Glutamate (R04463, EC 6.3.5.3). Catalysed by phosphoribosylformylglycinamidine synthase subunit PurS: A21D_02230; phosphoribosylformylglycinamidine synthase subunit PurQ / glutaminase: purQ (A21D_02231); phosphoribosylformylglycinamidine synthase subunit PurL: purL (A21D_02232).
5. 2-(Formamido)-N1-(5'-phosphoribosyl)acetamidine <=> Aminoimidazole ribotide. ATP + 2-(Formamido)-N1-(5'-phosphoribosyl)acetamidine <=> ADP + Orthophosphate + Aminoimidazole ribotide (R04208, EC 6.3.3.1). Catalysed by phosphoribosylformylglycinamidine cyclo-ligase: purM (A21D_02234).
6. Aminoimidazole ribotide <=> 5-Carboxyamino-1-(5-phospho-D-ribosyl)imidazole. ATP + Aminoimidazole ribotide + HCO3- <=> ADP + Orthophosphate + 5-Carboxyamino-1-(5-phospho-D-ribosyl)imidazole (R07404, EC 6.3.4.18). Catalysed by 5-(carboxyamino)imidazole ribonucleotide synthase: purK (A21D_02227).
7. 5-Carboxyamino-1-(5-phospho-D-ribosyl)imidazole <=> 1-(5-Phospho-D-ribosyl)-5-amino-4-imidazolecarboxylate (R07405, EC 5.4.99.18). Catalysed by 5-(carboxyamino)imidazole ribonucleotide mutase: purE (A21D_02226).
8. 1-(5-Phospho-D-ribosyl)-5-amino-4-imidazolecarboxylate <=> 1-(5'-Phosphoribosyl)-5-amino-4-(N-succinocarboxamide)-imidazole. ATP + 1-(5-Phospho-D-ribosyl)-5-amino-4-imidazolecarboxylate + L-Aspartate <=> ADP + Orthophosphate + 1-(5'-Phosphoribosyl)-5-amino-4-(N-succinocarboxamide)-imidazole (R04591, EC 6.3.2.6). Catalysed by phosphoribosylaminoimidazole-succinocarboxamide synthase: purC (A21D_02229).
9. 1-(5'-Phosphoribosyl)-5-amino-4-(N-succinocarboxamide)-imidazole <=> 1-(5'-Phosphoribosyl)-5-amino-4-imidazolecarboxamide. 1-(5'-Phosphoribosyl)-5-amino-4-(N-succinocarboxamide)-imidazole <=> Fumarate + 1-(5'-Phosphoribosyl)-5-amino-4-imidazolecarboxamide (R04559, EC 4.3.2.2). Catalysed by adenylosuccinate lyase: purB (A21D_02228).
10. 1-(5'-Phosphoribosyl)-5-amino-4-imidazolecarboxamide <=> 1-(5'-Phosphoribosyl)-5-formamido-4-imidazolecarboxamide. 10-Formyltetrahydrofolate + 1-(5'-Phosphoribosyl)-5-amino-4-imidazolecarboxamide <=> Tetrahydrofolate + 1-(5'-Phosphoribosyl)-5-formamido-4-imidazolecarboxamide (R04560, EC 2.1.2.3). Catalysed by phosphoribosylaminoimidazolecarboxamide formyltransferase / IMP cyclohydrolase: purH (A21D_02236).
11. 1-(5'-Phosphoribosyl)-5-formamido-4-imidazolecarboxamide <=> IMP. IMP + H2O <=> 1-(5'-Phosphoribosyl)-5-formamido-4-imidazolecarboxamide (R01127, EC 3.5.4.10). Catalysed by phosphoribosylaminoimidazolecarboxamide formyltransferase / IMP cyclohydrolase: purH.

## Glycolysis (Embden-Meyerhof pathway), glucose => pyruvate (module M00001, complete in this genome)
1. alpha-D-Glucose <=> alpha-D-Glucose 6-phosphate. ATP + alpha-D-Glucose <=> ADP + alpha-D-Glucose 6-phosphate (R01786, EC 2.7.1.2). Catalysed by glucokinase: glcK_1 (A21D_00280), glcK_2 (A21D_03236).
2. alpha-D-Glucose 6-phosphate <=> D-Fructose 6-phosphate. Reaction R13199 (pgi), as in step 9 of module M00004.
3. D-Fructose 6-phosphate <=> D-Fructose 1,6-bisphosphate. ATP + D-Fructose 6-phosphate <=> ADP + D-Fructose 1,6-bisphosphate (R00756, EC 2.7.1.11). Catalysed by 6-phosphofructokinase 1: pfkA (A21D_02965).
4. D-Fructose 1,6-bisphosphate <=> Glycerone phosphate + D-Glyceraldehyde 3-phosphate (R01068, EC 4.1.2.13). Catalysed by fructose-bisphosphate aldolase, class I: fda (A21D_01610); fructose-bisphosphate aldolase, class II: fbaA_1 (A21D_00960), gatY_2 (A21D_01607), fbaA_2 (A21D_01925).
5. Glycerone phosphate <=> D-Glyceraldehyde 3-phosphate. D-Glyceraldehyde 3-phosphate <=> Glycerone phosphate (R01015, EC 5.3.1.1). Catalysed by triosephosphate isomerase (TIM): tpiA (A21D_00106), A21D_01927.
6. D-Glyceraldehyde 3-phosphate <=> 3-Phospho-D-glyceroyl phosphate. D-Glyceraldehyde 3-phosphate + Orthophosphate + NAD+ <=> 3-Phospho-D-glyceroyl phosphate + NADH + H+ (R01061, EC 1.2.1.12, 1.2.1.59). Catalysed by glyceraldehyde 3-phosphate dehydrogenase (phosphorylating): gapA (A21D_00108); glyceraldehyde-3-phosphate dehydrogenase (NAD(P)+) (phosphorylating): gapB (A21D_02978). Alternatively: D-Glyceraldehyde 3-phosphate + Orthophosphate + NADP+ <=> 3-Phospho-D-glyceroyl phosphate + NADPH + H+ (R01063, EC 1.2.1.59). Catalysed by glyceraldehyde-3-phosphate dehydrogenase (NAD(P)+) (phosphorylating): gapB.
7. 3-Phospho-D-glyceroyl phosphate <=> 3-Phospho-D-glycerate. ATP + 3-Phospho-D-glycerate <=> ADP + 3-Phospho-D-glyceroyl phosphate (R01512, EC 2.7.2.3). Catalysed by phosphoglycerate kinase: pgk (A21D_00107).
8. 3-Phospho-D-glycerate <=> 2-Phospho-D-glycerate. 2-Phospho-D-glycerate <=> 3-Phospho-D-glycerate (R01518, EC 5.4.2.11, 5.4.2.12). Catalysed by 2,3-bisphosphoglycerate-dependent phosphoglycerate mutase: A21D_01042, pspA (A21D_01043); 2,3-bisphosphoglycerate-independent phosphoglycerate mutase: gpmI (A21D_00105).
9. 2-Phospho-D-glycerate <=> Phosphoenolpyruvate. 2-Phospho-D-glycerate <=> Phosphoenolpyruvate + H2O (R00658, EC 4.2.1.11). Catalysed by enolase 1/2/3: eno (A21D_00104).
10. Phosphoenolpyruvate <=> Pyruvate. ATP + Pyruvate <=> ADP + Phosphoenolpyruvate (R00200, EC 2.7.1.40). Catalysed by pyruvate kinase: pyk (A21D_02966).

## Histidine biosynthesis, PRPP => histidine (module M00026, complete in this genome)
1. 5-Phospho-alpha-D-ribose 1-diphosphate <=> 1-(5-Phospho-D-ribosyl)-ATP. 1-(5-Phospho-D-ribosyl)-ATP + Diphosphate <=> ATP + 5-Phospho-alpha-D-ribose 1-diphosphate (R01071, EC 2.4.2.17). Catalysed by ATP phosphoribosyltransferase: hisG (A21D_00620); ATP phosphoribosyltransferase regulatory subunit: hisZ (A21D_00619).
2. 1-(5-Phospho-D-ribosyl)-ATP <=> Phosphoribosyl-AMP. 1-(5-Phospho-D-ribosyl)-ATP + H2O <=> Phosphoribosyl-AMP + Diphosphate (R04035, EC 3.6.1.31). Catalysed by phosphoribosyl-AMP cyclohydrolase / phosphoribosyl-ATP pyrophosphohydrolase: hisE (A21D_00626).
3. Phosphoribosyl-AMP <=> 5-(5-Phospho-D-ribosylaminoformimino)-1-(5-phosphoribosyl)-imidazole-4-carboxamide. Phosphoribosyl-AMP + H2O <=> 5-(5-Phospho-D-ribosylaminoformimino)-1-(5-phosphoribosyl)-imidazole-4-carboxamide (R04037, EC 3.5.4.19). Catalysed by phosphoribosyl-AMP cyclohydrolase / phosphoribosyl-ATP pyrophosphohydrolase: hisE.
4. 5-(5-Phospho-D-ribosylaminoformimino)-1-(5-phosphoribosyl)-imidazole-4-carboxamide <=> N-(5'-Phospho-D-1'-ribulosylformimino)-5-amino-1-(5''-phospho-D-ribosyl)-4-imidazolecarboxamide (R04640, EC 5.3.1.16). Catalysed by phosphoribosylformimino-5-aminoimidazole carboxamide ribotide isomerase: hisA (A21D_00624).
5. N-(5'-Phospho-D-1'-ribulosylformimino)-5-amino-1-(5''-phospho-D-ribosyl)-4-imidazolecarboxamide <=> D-erythro-1-(Imidazol-4-yl)glycerol 3-phosphate. N-(5'-Phospho-D-1'-ribulosylformimino)-5-amino-1-(5''-phospho-D-ribosyl)-4-imidazolecarboxamide + L-Glutamine <=> D-erythro-1-(Imidazol-4-yl)glycerol 3-phosphate + 1-(5'-Phosphoribosyl)-5-amino-4-imidazolecarboxamide + L-Glutamate (R04558, EC 4.3.2.10). Catalysed by imidazole glycerol-phosphate synthase subunit HisF: hisF (A21D_00625); imidazole glycerol-phosphate synthase subunit HisH: hisH1 (A21D_00623).
6. D-erythro-1-(Imidazol-4-yl)glycerol 3-phosphate <=> 3-(Imidazol-4-yl)-2-oxopropyl phosphate. D-erythro-1-(Imidazol-4-yl)glycerol 3-phosphate <=> 3-(Imidazol-4-yl)-2-oxopropyl phosphate + H2O (R03457, EC 4.2.1.19). Catalysed by imidazoleglycerol-phosphate dehydratase: hisB (A21D_00622).
7. 3-(Imidazol-4-yl)-2-oxopropyl phosphate <=> L-Histidinol phosphate. L-Histidinol phosphate + 2-Oxoglutarate <=> 3-(Imidazol-4-yl)-2-oxopropyl phosphate + L-Glutamate (R03243, EC 2.6.1.9). Catalysed by histidinol-phosphate aminotransferase: hisC_1 (A21D_00627), hisC_2 (A21D_03378).
8. L-Histidinol phosphate <=> L-Histidinol. L-Histidinol phosphate + H2O <=> L-Histidinol + Orthophosphate (R03013, EC 3.1.3.15). Catalysed by histidinol-phosphatase (PHP family): hisK (A21D_00618).
9. L-Histidinol <=> L-Histidinal. L-Histidinol + NAD+ <=> L-Histidinal + NADH + H+ (R03012, EC 1.1.1.23). Catalysed by histidinol dehydrogenase: hisD (A21D_00621).
10. L-Histidinal <=> L-Histidine. L-Histidinal + H2O + NAD+ <=> L-Histidine + NADH + H+ (R01163, EC 1.1.1.23). Catalysed by histidinol dehydrogenase: hisD.

## Lysine biosynthesis, acetyl-DAP pathway, aspartate => lysine (module M00525, complete in this genome)
1. L-Aspartate <=> 4-Phospho-L-aspartate. ATP + L-Aspartate <=> ADP + 4-Phospho-L-aspartate (R00480, EC 2.7.2.4). Catalysed by aspartate kinase: lysC_1 (A21D_00496), yclM (A21D_03284), lysC_2 (A21D_03594).
2. 4-Phospho-L-aspartate <=> L-Aspartate 4-semialdehyde. L-Aspartate 4-semialdehyde + Orthophosphate + NADP+ <=> 4-Phospho-L-aspartate + NADPH + H+ (R02291, EC 1.2.1.11). Catalysed by aspartate-semialdehyde dehydrogenase: asd (A21D_03595).
3. L-Aspartate 4-semialdehyde <=> (2S,4S)-4-Hydroxy-2,3,4,5-tetrahydrodipicolinate. L-Aspartate 4-semialdehyde + Pyruvate <=> (2S,4S)-4-Hydroxy-2,3,4,5-tetrahydrodipicolinate + H2O (R10147, EC 4.3.3.7). Catalysed by 4-hydroxy-tetrahydrodipicolinate synthase: dapA_1 (A21D_02493), dapA_2 (A21D_03593), dapA_3 (A21D_03942).
4. (2S,4S)-4-Hydroxy-2,3,4,5-tetrahydrodipicolinate <=> 2,3,4,5-Tetrahydrodipicolinate. 2,3,4,5-Tetrahydrodipicolinate + NAD+ + H2O <=> (2S,4S)-4-Hydroxy-2,3,4,5-tetrahydrodipicolinate + NADH + H+ (R04198, EC 1.17.1.8). Catalysed by 4-hydroxy-tetrahydrodipicolinate reductase: dapB (A21D_03394). Alternatively: 2,3,4,5-Tetrahydrodipicolinate + NADP+ + H2O <=> (2S,4S)-4-Hydroxy-2,3,4,5-tetrahydrodipicolinate + NADPH + H+ (R04199, EC 1.17.1.8). Catalysed by 4-hydroxy-tetrahydrodipicolinate reductase: dapB.
5. 2,3,4,5-Tetrahydrodipicolinate <=> N-Acetyl-L-2-amino-6-oxopimelate. 2,3,4,5-Tetrahydrodipicolinate + Acetyl-CoA + H2O <=> N-Acetyl-L-2-amino-6-oxopimelate + CoA (R04364, EC 2.3.1.89). Catalysed by tetrahydrodipicolinate N-acetyltransferase: dapH_2 (A21D_03807).
6. N-Acetyl-L-2-amino-6-oxopimelate <=> N6-Acetyl-LL-2,6-diaminoheptanedioate. N6-Acetyl-LL-2,6-diaminoheptanedioate + 2-Oxoglutarate <=> N-Acetyl-L-2-amino-6-oxopimelate + L-Glutamate (R04467, EC 2.6.1.-). Catalysed by aminotransferase: patA (A21D_03817).
7. N6-Acetyl-LL-2,6-diaminoheptanedioate <=> LL-2,6-Diaminoheptanedioate. N6-Acetyl-LL-2,6-diaminoheptanedioate + H2O <=> Acetate + LL-2,6-Diaminoheptanedioate (R02733, EC 3.5.1.47). Catalysed by N-acetyldiaminopimelate deacetylase: A21D_03806.
8. LL-2,6-Diaminoheptanedioate <=> meso-2,6-Diaminoheptanedioate (R02735, EC 5.1.1.7). Catalysed by diaminopimelate epimerase: dapF (A21D_02840).
9. meso-2,6-Diaminoheptanedioate <=> L-Lysine. meso-2,6-Diaminoheptanedioate <=> L-Lysine + CO2 (R00451, EC 4.1.1.20). Catalysed by diaminopimelate decarboxylase: lysA (A21D_03326).

## Methionine biosynthesis, aspartate => homoserine => methionine (module M00017, complete in this genome)
1. L-Aspartate <=> 4-Phospho-L-aspartate. Reaction R00480 (lysC_1, yclM, lysC_2), as in step 1 of module M00525.
2. 4-Phospho-L-aspartate <=> L-Aspartate 4-semialdehyde. Reaction R02291 (asd), as in step 2 of module M00525.
3. L-Aspartate 4-semialdehyde <=> L-Homoserine. L-Homoserine + NAD+ <=> L-Aspartate 4-semialdehyde + NADH + H+ (R01773, EC 1.1.1.3). Catalysed by homoserine dehydrogenase: hom (A21D_00750). Alternatively: L-Homoserine + NADP+ <=> L-Aspartate 4-semialdehyde + NADPH + H+ (R01775, EC 1.1.1.3). Catalysed by homoserine dehydrogenase: hom.
4. L-Homoserine <=> O-Succinyl-L-homoserine. Succinyl-CoA + L-Homoserine <=> CoA + O-Succinyl-L-homoserine (R01777, EC 2.3.1.46). Catalysed by homoserine O-acetyltransferase/O-succinyltransferase: metX (A21D_01881); homoserine O-succinyltransferase/O-acetyltransferase: metA (A21D_01533).
5. O-Succinyl-L-homoserine <=> L-Cystathionine. O-Succinyl-L-homoserine + L-Cysteine <=> L-Cystathionine + Succinate (R03260, EC 2.5.1.48). Catalysed by cystathionine gamma-synthase: metI (A21D_02279).
6. From the product of step 3: L-Homoserine <=> O-Phospho-L-homoserine. ATP + L-Homoserine <=> ADP + O-Phospho-L-homoserine (R01771, EC 2.7.1.39). Catalysed by homoserine kinase: thrB_1 (A21D_00752).
7. O-Phospho-L-homoserine <=> L-Cystathionine. Reaction R13363. No gene is listed for this step.
8. L-Cystathionine <=> L-Homocysteine. L-Cystathionine + H2O <=> L-Homocysteine + Ammonia + Pyruvate (R01286, EC 4.4.1.13). Catalysed by cysteine-S-conjugate beta-lyase: patB_1 (A21D_00479), patB_2 (A21D_02854).
9. L-Homocysteine <=> L-Methionine. 5-Methyltetrahydrofolate + L-Homocysteine <=> Tetrahydrofolate + L-Methionine (R00946, EC 2.1.1.13). Catalysed by methionine synthase / methylenetetrahydrofolate reductase (NADH): yitJ (A21D_01129). Alternatively: 5-Methyltetrahydropteroyltri-L-glutamate + L-Homocysteine <=> Tetrahydropteroyltri-L-glutamate + L-Methionine (R04405, EC 2.1.1.14). Catalysed by 5-methyltetrahydropteroyltriglutamate--homocysteine methyltransferase: metE (A21D_01128).

## Riboflavin biosynthesis, plants and bacteria, GTP => riboflavin/FMN/FAD (module M00125, complete in this genome)
1. GTP <=> 2,5-Diamino-6-(5-phospho-D-ribosylamino)pyrimidin-4(3H)-one. GTP + 4 H2O <=> Formate + 2,5-Diamino-6-(5-phospho-D-ribosylamino)pyrimidin-4(3H)-one + 2 Orthophosphate (R00425, EC 3.5.4.25). Catalysed by GTP cyclohydrolase II: ribA (A21D_00791).
2. 2,5-Diamino-6-(5-phospho-D-ribosylamino)pyrimidin-4(3H)-one <=> 5-Amino-6-(5'-phosphoribosylamino)uracil. 2,5-Diamino-6-(5-phospho-D-ribosylamino)pyrimidin-4(3H)-one + H2O <=> 5-Amino-6-(5'-phosphoribosylamino)uracil + Ammonia (R03459, EC 3.5.4.26). Catalysed by diaminohydroxyphosphoribosylaminopyrimidine deaminase / 5-amino-6-(5-phosphoribosylamino)uracil reductase: ribD (A21D_00792).
3. 5-Amino-6-(5'-phosphoribosylamino)uracil <=> 5-Amino-6-(5'-phospho-D-ribitylamino)uracil. 5-Amino-6-(5'-phospho-D-ribitylamino)uracil + NADP+ <=> 5-Amino-6-(5'-phosphoribosylamino)uracil + NADPH + H+ (R03458, EC 1.1.1.193). Catalysed by diaminohydroxyphosphoribosylaminopyrimidine deaminase / 5-amino-6-(5-phosphoribosylamino)uracil reductase: ribD.
4. 5-Amino-6-(5'-phospho-D-ribitylamino)uracil <=> 5-Amino-6-(1-D-ribitylamino)uracil. 5-Amino-6-(5'-phospho-D-ribitylamino)uracil + H2O <=> 5-Amino-6-(1-D-ribitylamino)uracil + Orthophosphate (R07280, EC 3.1.3.104). Catalysed by 5-amino-6-(5-phospho-D-ribitylamino)uracil phosphatase: yidA_3 (A21D_02729).
5. New starting compound: D-Ribulose 5-phosphate <=> L-3,4-Dihydroxybutan-2-one 4-phosphate. D-Ribulose 5-phosphate <=> L-3,4-Dihydroxybutan-2-one 4-phosphate + Formate (R07281, EC 4.1.99.12). Catalysed by 3,4-dihydroxy 2-butanone 4-phosphate synthase: ribBA (A21D_02324).
6. 5-Amino-6-(1-D-ribitylamino)uracil + L-3,4-Dihydroxybutan-2-one 4-phosphate <=> 6,7-Dimethyl-8-(D-ribityl)lumazine. 5-Amino-6-(1-D-ribitylamino)uracil + L-3,4-Dihydroxybutan-2-one 4-phosphate <=> 6,7-Dimethyl-8-(D-ribityl)lumazine + 2 H2O + Orthophosphate (R04457, EC 2.5.1.78). Catalysed by 6,7-dimethyl-8-ribityllumazine synthase: ribH (A21D_02325).
7. 6,7-Dimethyl-8-(D-ribityl)lumazine <=> Riboflavin. 2 6,7-Dimethyl-8-(D-ribityl)lumazine <=> Riboflavin + 5-Amino-6-(1-D-ribitylamino)uracil (R00066, EC 2.5.1.9). Catalysed by riboflavin synthase: ribE (A21D_02323).
8. Riboflavin <=> FMN. ATP + Riboflavin <=> ADP + FMN (R00549, EC 2.7.1.26). Catalysed by riboflavin kinase / FMN adenylyltransferase: ribF (A21D_03603).
9. FMN <=> FAD. ATP + FMN <=> Diphosphate + FAD (R00161, EC 2.7.7.2). Catalysed by riboflavin kinase / FMN adenylyltransferase: ribF.

## Gluconeogenesis, oxaloacetate => fructose-6P (module M00003, complete in this genome)
1. Oxaloacetate <=> Phosphoenolpyruvate. ATP + Oxaloacetate <=> ADP + Phosphoenolpyruvate + CO2 (R00341, EC 4.1.1.49). Catalysed by phosphoenolpyruvate carboxykinase (ATP): pckA (A21D_02884).
2. Phosphoenolpyruvate <=> 2-Phospho-D-glycerate. Reaction R00658 (eno), as in step 9 of module M00001.
3. 2-Phospho-D-glycerate <=> 3-Phospho-D-glycerate. Reaction R01518 (A21D_01042, pspA, gpmI), as in step 8 of module M00001.
4. 3-Phospho-D-glycerate <=> 3-Phospho-D-glyceroyl phosphate. Reaction R01512 (pgk), as in step 7 of module M00001.
5. 3-Phospho-D-glyceroyl phosphate <=> D-Glyceraldehyde 3-phosphate. Reaction R01061 (gapA, gapB), as in step 6 of module M00001. Alternatively: Reaction R01063 (gapB), as in step 6 of module M00001.
6. D-Glyceraldehyde 3-phosphate <=> Glycerone phosphate. Reaction R01015 (tpiA, A21D_01927), as in step 5 of module M00001.
7. Glycerone phosphate + D-Glyceraldehyde 3-phosphate <=> D-Fructose 1,6-bisphosphate. Reaction R01068 (fda, fbaA_1, gatY_2, fbaA_2), as in step 4 of module M00001.
8. D-Fructose 1,6-bisphosphate <=> D-Fructose 6-phosphate. D-Fructose 1,6-bisphosphate + H2O <=> D-Fructose 6-phosphate + Orthophosphate (R00762, EC 3.1.3.11). Catalysed by fructose-1,6-bisphosphatase II: glpX (A21D_00957).

## Menaquinone biosynthesis, chorismate (+ polyprenyl-PP) => menaquinol (module M00116, complete in this genome)
1. Chorismate <=> Isochorismate (R01717, EC 5.4.4.2). Catalysed by menaquinone-specific isochorismate synthase: pchA (A21D_02868).
2. Isochorismate <=> 2-Succinyl-5-enolpyruvyl-6-hydroxy-3-cyclohexene-1-carboxylate. Isochorismate + 2-Oxoglutarate <=> 2-Succinyl-5-enolpyruvyl-6-hydroxy-3-cyclohexene-1-carboxylate + CO2 (R08165, EC 2.2.1.9). Catalysed by 2-succinyl-5-enolpyruvyl-6-hydroxy-3-cyclohexene-1-carboxylate synthase: menD (A21D_02869).
3. 2-Succinyl-5-enolpyruvyl-6-hydroxy-3-cyclohexene-1-carboxylate <=> (1R,6R)-6-Hydroxy-2-succinylcyclohexa-2,4-diene-1-carboxylate. 2-Succinyl-5-enolpyruvyl-6-hydroxy-3-cyclohexene-1-carboxylate <=> (1R,6R)-6-Hydroxy-2-succinylcyclohexa-2,4-diene-1-carboxylate + Pyruvate (R08166, EC 4.2.99.20). Catalysed by 2-succinyl-6-hydroxy-2,4-cyclohexadiene-1-carboxylate synthase: menH (A21D_02870).
4. (1R,6R)-6-Hydroxy-2-succinylcyclohexa-2,4-diene-1-carboxylate <=> 2-Succinylbenzoate. 2-Succinylbenzoate + H2O <=> (1R,6R)-6-Hydroxy-2-succinylcyclohexa-2,4-diene-1-carboxylate (R04031, EC 4.2.1.113). Catalysed by o-succinylbenzoate synthase: menC (A21D_02522).
5. 2-Succinylbenzoate <=> 2-Succinylbenzoyl-CoA. ATP + 2-Succinylbenzoate + CoA <=> AMP + Diphosphate + 2-Succinylbenzoyl-CoA (R04030, EC 6.2.1.26). Catalysed by o-succinylbenzoate---CoA ligase: menE (A21D_02872).
6. 2-Succinylbenzoyl-CoA <=> 1,4-Dihydroxy-2-naphthoyl-CoA. 2-Succinylbenzoyl-CoA <=> 1,4-Dihydroxy-2-naphthoyl-CoA + H2O (R07263, EC 4.1.3.36). Catalysed by naphthoate synthase: menB (A21D_02871).
7. 1,4-Dihydroxy-2-naphthoyl-CoA <=> 1,4-Dihydroxy-2-naphthoate. 1,4-Dihydroxy-2-naphthoyl-CoA + H2O <=> 1,4-Dihydroxy-2-naphthoate + CoA (R07262, EC 3.1.2.28). Catalysed by 1,4-dihydroxy-2-naphthoyl-CoA hydrolase: A21D_02866.
8. 1,4-Dihydroxy-2-naphthoate + all-trans-Polyprenyl diphosphate <=> Demethylmenaquinol. all-trans-Polyprenyl diphosphate + 1,4-Dihydroxy-2-naphthoate <=> Demethylmenaquinol + Diphosphate + CO2 (R10757, EC 2.5.1.74). Catalysed by 1,4-dihydroxy-2-naphthoate polyprenyltransferase: menA (A21D_02867).
9. Demethylmenaquinol <=> Menaquinol. Demethylmenaquinol + S-Adenosyl-L-methionine <=> Menaquinol + S-Adenosyl-L-homocysteine (R09736, EC 2.1.1.163). Catalysed by demethylmenaquinone methyltransferase / 2-methoxy-6-polyprenyl-1,4-benzoquinol methylase: ubiE_3 (A21D_03371).

## Heme biosynthesis, bacteria, glutamyl-tRNA => coproporphyrin III => heme (module M00926, complete in this genome)
1. L-Glutamyl-tRNA(Glu) <=> (S)-4-Amino-5-oxopentanoate. L-Glutamyl-tRNA(Glu) + NADPH + H+ <=> (S)-4-Amino-5-oxopentanoate + tRNA(Glu) + NADP+ (R04109, EC 1.2.1.70). Catalysed by glutamyl-tRNA reductase: hemA (A21D_03075).
2. (S)-4-Amino-5-oxopentanoate <=> 5-Aminolevulinate. 5-Aminolevulinate <=> (S)-4-Amino-5-oxopentanoate (R02272, EC 5.4.3.8). Catalysed by glutamate-1-semialdehyde 2,1-aminomutase: hemL1 (A21D_02391), hemL (A21D_03080).
3. 5-Aminolevulinate <=> Porphobilinogen. 2 5-Aminolevulinate <=> Porphobilinogen + 2 H2O (R00036, EC 4.2.1.24). Catalysed by porphobilinogen synthase: hemB (A21D_03079).
4. Porphobilinogen <=> Hydroxymethylbilane. 4 Porphobilinogen + H2O <=> Hydroxymethylbilane + 4 Ammonia (R00084, EC 2.5.1.61). Catalysed by hydroxymethylbilane synthase: hemC (A21D_03077).
5. Hydroxymethylbilane <=> Uroporphyrinogen III. Hydroxymethylbilane <=> Uroporphyrinogen III + H2O (R03165, EC 4.2.1.75). Catalysed by uroporphyrinogen-III synthase: A21D_01520, A21D_03078.
6. Uroporphyrinogen III <=> Coproporphyrinogen III. Uroporphyrinogen III <=> Coproporphyrinogen III + 4 CO2 (R03197, EC 4.1.1.37). Catalysed by uroporphyrinogen decarboxylase: hemE (A21D_02697).
7. Coproporphyrinogen III <=> Coproporphyrin III. Coproporphyrinogen III + 3 Oxygen <=> Coproporphyrin III + 3 Hydrogen peroxide (R04178, EC 1.3.3.15). Catalysed by protoporphyrinogen/coproporphyrinogen III oxidase: hemY (A21D_02699).
8. Coproporphyrin III <=> Fe-coproporphyrin III. Fe-coproporphyrin III + 2 H+ <=> Coproporphyrin III + Fe2+ (R11329, EC 4.99.1.9). Catalysed by protoporphyrin/coproporphyrin ferrochelatase: hemH (A21D_02698).
9. Fe-coproporphyrin III <=> Heme. Fe-coproporphyrin III + 2 Hydrogen peroxide <=> Heme + 2 CO2 + 4 H2O (R11522, EC 1.3.98.5). Catalysed by hydrogen peroxide-dependent heme synthase: A21D_00986.

## Deoxyribonucleotide biosynthesis, ADP/GDP/CDP/UDP => dATP/dGTP/dCTP/dUTP (module M00053, complete in this genome)
1. ADP <=> dADP. dADP + Thioredoxin disulfide + H2O <=> Thioredoxin + ADP (R02017, EC 1.17.4.1). Catalysed by ribonucleoside-diphosphate reductase alpha chain: nrdE2 (A21D_01790); ribonucleoside-diphosphate reductase beta chain: nrdB (A21D_01792).
2. dADP <=> dATP. ATP + dADP <=> ADP + dATP (R01137, EC 2.7.4.6). Catalysed by nucleoside-diphosphate kinase: ndk (A21D_03373).
3. New starting compound: GDP <=> dGDP. dGDP + Thioredoxin disulfide + H2O <=> GDP + Thioredoxin (R02019, EC 1.17.4.1). Catalysed by ribonucleoside-diphosphate reductase alpha chain: nrdE2; ribonucleoside-diphosphate reductase beta chain: nrdB.
4. dGDP <=> dGTP. ATP + dGDP <=> ADP + dGTP (R01857, EC 2.7.4.6). Catalysed by nucleoside-diphosphate kinase: ndk.
5. New starting compound: CDP <=> dCDP. dCDP + Thioredoxin disulfide + H2O <=> Thioredoxin + CDP (R02024, EC 1.17.4.1). Catalysed by ribonucleoside-diphosphate reductase alpha chain: nrdE2; ribonucleoside-diphosphate reductase beta chain: nrdB.
6. dCDP <=> dCTP. ATP + dCDP <=> ADP + dCTP (R02326, EC 2.7.4.6). Catalysed by nucleoside-diphosphate kinase: ndk.
7. New starting compound: UDP <=> dUDP. dUDP + Thioredoxin disulfide + H2O <=> Thioredoxin + UDP (R02018, EC 1.17.4.1). Catalysed by ribonucleoside-diphosphate reductase alpha chain: nrdE2; ribonucleoside-diphosphate reductase beta chain: nrdB.
8. dUDP <=> dUTP. ATP + dUDP <=> ADP + dUTP (R02331, EC 2.7.4.6). Catalysed by nucleoside-diphosphate kinase: ndk.

## Siroheme biosynthesis, glutamyl-tRNA => siroheme (module M00846, complete in this genome)
1. L-Glutamyl-tRNA(Glu) <=> (S)-4-Amino-5-oxopentanoate. Reaction R04109 (hemA), as in step 1 of module M00926.
2. (S)-4-Amino-5-oxopentanoate <=> 5-Aminolevulinate. Reaction R02272 (hemL1, hemL), as in step 2 of module M00926.
3. 5-Aminolevulinate <=> Porphobilinogen. Reaction R00036 (hemB), as in step 3 of module M00926.
4. Porphobilinogen <=> Hydroxymethylbilane. Reaction R00084 (hemC), as in step 4 of module M00926.
5. Hydroxymethylbilane <=> Uroporphyrinogen III. Reaction R03165 (A21D_01520, A21D_03078), as in step 5 of module M00926.
6. Uroporphyrinogen III <=> Precorrin 2. 2 S-Adenosyl-L-methionine + Uroporphyrinogen III <=> 2 S-Adenosyl-L-homocysteine + Precorrin 2 (R03194, EC 2.1.1.107). Catalysed by uroporphyrin-III C-methyltransferase: sumT (A21D_01517).
7. Precorrin 2 <=> Sirohydrochlorin. Precorrin 2 + NAD+ <=> Sirohydrochlorin + NADH + H+ (R03947, EC 1.3.1.76). Catalysed by precorrin-2 dehydrogenase: sirC (A21D_01519).
8. Sirohydrochlorin <=> Siroheme. Siroheme + 2 H+ <=> Fe2+ + Sirohydrochlorin (R02864, EC 4.99.1.4). Catalysed by sirohydrochlorin ferrochelatase: sirB (A21D_01518).

## Shikimate pathway, phosphoenolpyruvate + erythrose-4P => chorismate (module M00022, complete in this genome)
1. Phosphoenolpyruvate + D-Erythrose 4-phosphate <=> 2-Dehydro-3-deoxy-D-arabino-heptonate 7-phosphate. Phosphoenolpyruvate + D-Erythrose 4-phosphate + H2O <=> 2-Dehydro-3-deoxy-D-arabino-heptonate 7-phosphate + Orthophosphate (R01826, EC 2.5.1.54). Catalysed by 3-deoxy-7-phosphoheptulonate synthase / chorismate mutase: aroF_1 (A21D_02923).
2. 2-Dehydro-3-deoxy-D-arabino-heptonate 7-phosphate <=> 3-Dehydroquinate. 2-Dehydro-3-deoxy-D-arabino-heptonate 7-phosphate <=> 3-Dehydroquinate + Orthophosphate (R03083, EC 4.2.3.4). Catalysed by 3-dehydroquinate synthase: aroB (A21D_03376).
3. 3-Dehydroquinate <=> 3-Dehydroshikimate. 3-Dehydroquinate <=> 3-Dehydroshikimate + H2O (R03084, EC 4.2.1.10). Catalysed by 3-dehydroquinate dehydratase I: aroD (A21D_00114).
4. 3-Dehydroshikimate <=> Shikimate. Shikimate + NADP+ <=> 3-Dehydroshikimate + NADPH + H+ (R02413, EC 1.1.1.25). Catalysed by shikimate dehydrogenase: aroE (A21D_03161).
5. Shikimate <=> Shikimate 3-phosphate. ATP + Shikimate <=> ADP + Shikimate 3-phosphate (R02412, EC 2.7.1.71). Catalysed by shikimate kinase: aroK (A21D_00115).
6. Shikimate 3-phosphate <=> 5-O-(1-Carboxyvinyl)-3-phosphoshikimate. Phosphoenolpyruvate + Shikimate 3-phosphate <=> Orthophosphate + 5-O-(1-Carboxyvinyl)-3-phosphoshikimate (R03460, EC 2.5.1.19). Catalysed by 3-phosphoshikimate 1-carboxyvinyltransferase: aroA1 (A21D_03380).
7. 5-O-(1-Carboxyvinyl)-3-phosphoshikimate <=> Chorismate. 5-O-(1-Carboxyvinyl)-3-phosphoshikimate <=> Chorismate + Orthophosphate (R01714, EC 4.2.3.5). Catalysed by chorismate synthase: aroF_2 (A21D_03375).

## UDP-MurNAc biosynthesis, Fru-6P => UDP-MurNAc (module M00995, complete in this genome)
1. D-Fructose 6-phosphate <=> D-Glucosamine 6-phosphate. L-Glutamine + D-Fructose 6-phosphate <=> L-Glutamate + D-Glucosamine 6-phosphate (R00768, EC 2.6.1.16). Catalysed by glutamine---fructose-6-phosphate transaminase (isomerizing): glmS_1 (A21D_00500), glmS_2 (A21D_01070).
2. D-Glucosamine 6-phosphate <=> alpha-D-Glucosamine 1-phosphate. alpha-D-Glucosamine 1-phosphate <=> D-Glucosamine 6-phosphate (R02060, EC 5.4.2.10). Catalysed by phosphoglucosamine mutase: glmM (A21D_01085).
3. alpha-D-Glucosamine 1-phosphate <=> N-Acetyl-alpha-D-glucosamine 1-phosphate. Acetyl-CoA + alpha-D-Glucosamine 1-phosphate <=> CoA + N-Acetyl-alpha-D-glucosamine 1-phosphate (R05332, EC 2.3.1.157). Catalysed by bifunctional UDP-N-acetylglucosamine pyrophosphorylase / glucosamine-1-phosphate N-acetyltransferase: glmU (A21D_01378).
4. N-Acetyl-alpha-D-glucosamine 1-phosphate <=> UDP-N-acetyl-alpha-D-glucosamine. UTP + N-Acetyl-alpha-D-glucosamine 1-phosphate <=> Diphosphate + UDP-N-acetyl-alpha-D-glucosamine (R00416, EC 2.7.7.23). Catalysed by bifunctional UDP-N-acetylglucosamine pyrophosphorylase / glucosamine-1-phosphate N-acetyltransferase: glmU.
5. UDP-N-acetyl-alpha-D-glucosamine <=> UDP-N-acetyl-3-(1-carboxyvinyl)-D-glucosamine. Phosphoenolpyruvate + UDP-N-acetyl-alpha-D-glucosamine <=> UDP-N-acetyl-3-(1-carboxyvinyl)-D-glucosamine + Orthophosphate (R00660, EC 2.5.1.7). Catalysed by UDP-N-acetylglucosamine 1-carboxyvinyltransferase: murAA (A21D_00926), murAB (A21D_00958).
6. UDP-N-acetyl-3-(1-carboxyvinyl)-D-glucosamine <=> UDP-N-acetylmuramate. UDP-N-acetylmuramate + NAD+ <=> UDP-N-acetyl-3-(1-carboxyvinyl)-D-glucosamine + NADH + H+ (R03191, EC 1.3.1.98). Catalysed by UDP-N-acetylmuramate dehydrogenase: murB (A21D_00616). Alternatively: UDP-N-acetylmuramate + NADP+ <=> UDP-N-acetyl-3-(1-carboxyvinyl)-D-glucosamine + NADPH + H+ (R03192, EC 1.3.1.98). Catalysed by UDP-N-acetylmuramate dehydrogenase: murB.

## Methylcitrate cycle (module M00982, complete in this genome)
1. Oxaloacetate + Propanoyl-CoA <=> 2-Methylcitrate. 2-Methylcitrate + CoA <=> Propanoyl-CoA + Oxaloacetate + H2O (R00931, EC 2.3.3.5). Catalysed by 2-methylcitrate synthase: citZ.
2. 2-Methylcitrate <=> 2-Methyl-trans-aconitate. Reaction R11263. No gene is listed for this step.
3. 2-Methyl-trans-aconitate <=> (Z)-But-2-ene-1,2,3-tricarboxylate. Reaction R11264. No gene is listed for this step.
* Alternative to steps 2-3: 2-Methylcitrate <=> (Z)-But-2-ene-1,2,3-tricarboxylate. 2-Methylcitrate <=> (Z)-But-2-ene-1,2,3-tricarboxylate + H2O (R04424, EC 4.2.1.79). Catalysed by 2-methylcitrate dehydratase: prpD (A21D_02291).
